# Cardiolipin Biosynthesis CL(11:0/21:0/21:0/a-25:0) (SMP0185560)

Organism: Homo sapiens
Category: Metabolite Pathway / Metabolic

## Description
Cardiolipin (CL) is an important component of the inner mitochondrial membrane where it constitutes about 20% of the total lipid composition. It is essential for the optimal function of numerous enzymes that are involved in mitochondrial energy metabolism (Wikipedia). Cardiolipin biosynthesis occurs mainly in the mitochondria, but there also exists an alternative synthesis route for CDP-diacylglycerol that takes place in the endoplasmic reticulum. This second route may supplement this pathway. All membrane-localized enzymes are coloured dark green in the image. First, dihydroxyacetone phosphate (or glycerone phosphate) from glycolysis is used by the cytosolic enzyme glycerol-3-phosphate dehydrogenase [NAD(+)] to synthesize sn-glycerol 3-phosphate. Second, the mitochondrial outer membrane enzyme glycerol-3-phosphate acyltransferase esterifies an acyl-group to the sn-1 position of sn-glycerol 3-phosphate to form 1-acyl-sn-glycerol 3-phosphate (lysophosphatidic acid or LPA). Third, the enzyme 1-acyl-sn-glycerol-3-phosphate acyltransferase converts LPA into phosphatidic acid (PA or 1,2-diacyl-sn-glycerol 3-phosphate) by esterifying an acyl-group to the sn-2 position of the glycerol backbone. PA is then transferred to the inner mitochondrial membrane to continue cardiolipin synthesis. Fourth, magnesium-dependent phosphatidate cytidylyltransferase catalyzes the conversion of PA into CDP-diacylglycerol. Fifth, CDP-diacylglycerol--glycerol-3-phosphate 3-phosphatidyltransferase synthesizes phosphatidylglycerophosphate (PGP). Sixth, phosphatidylglycerophosphatase and protein-tyrosine phosphatase dephosphorylates PGP to form phosphatidylglycerol (PG). Last, cardiolipin synthase catalyzes the synthesis of cardiolipin by transferring a phosphatidyl group from a second CDP-diacylglycerol to PG. It requires a divalent metal cation cofactor.

## Proteins
Glycerol-3-phosphate dehydrogenase [NAD(+)], cytoplasmic (GPD1, P21695); 1-Acyl-sn-glycerol-3-phosphate acyltransferase epsilon (AGPAT5, Q9NUQ2); Phosphatidate cytidylyltransferase 2 (CDS2, O95674); CDP-diacylglycerol--glycerol-3-phosphate 3-phosphatidyltransferase, mitochondrial (PGS1, Q32NB8); Phosphatidylglycerophosphatase and protein-tyrosine phosphatase 1 (PTPMT1, Q8WUK0); Glycerol-3-phosphate acyltransferase

## Genes in the diagram
GPAM

## Metabolites
Coenzyme A; Cytidine monophosphate; Cytidine triphosphate; Dihydroxyacetone phosphate; Glycerol 3-phosphate; Heneicosanoyl-CoA; Hydrogen Ion; NAD; NADH; PG(16:0/16:0); Phosphate; Pyrophosphate; Undecanoyl-CoA; Water

## Reactions among these elements
1. Dihydroxyacetone phosphate + NADH => Glycerol 3-phosphate + NAD; catalyst: Glycerol-3-phosphate dehydrogenase [NAD(+)], cytoplasmic (GPD1)

## References
PMID 16678169, PMID 21173190, PMID 22409430, PMID 18238778, PMID 16460752, PMID 24549054, PMID 7772607, PMID 14702039, PMID 17974005